Cyanoamino acid metabolism in an organism or community that the file does not name
Subsystem of rk_E_siliculosus (natJimenez/eukaryo_methods), a genome-scale metabolic model of an organism or community that the file does not name. It holds 13 reactions and 7 genes.
The model file names no subsystems; reactions are grouped by the subsystem or pathway that their identifiers have in BiGG, VMH, KEGG or MetaCyc, so a group may be only a fragment of its pathway.

reaction | equation | compartment | EC | gene rule | PMID
(R)-Prunasin beta-D-glucohydrolase | H2O + Prunasin ⇌ D-Glucose + Mandelonitrile | system | 3.2.1.21, 3.2.1.118 | CBJ30694.1 or CBN79091.1 or CBN79266.1 or CBN77639.1 | -
amygdalin beta-glucosidase | D-Glucose + Prunasin ⇌ H2O + Amygdalin | system | 3.2.1.21, 3.2.1.117 | CBJ30694.1 or CBN79091.1 or CBN79266.1 or CBN77639.1 | -
Cysteine hydrogen-sulfide-lyase (adding HCN) | Cyanide ion + Cysteine ⇌ Hydrogen sulfide + 3-Cyano-L-alanine | system | 4.4.1.9 | CBJ33850.1 | -
L-cysteine hydrogen-sulfide-lyase (adding HCN) | L-Cysteine + Hydrogen cyanide ⇌ Hydrogen sulfide + 3-Cyano-L-alanine | system | 4.4.1.9 | CBJ33850.1 | -
(5-glutamyl)-peptide:amino-acid 5-glutamyltransferase | L-Glutamate + 3-Cyano-L-alanine → H2O + gamma-Glutamyl-beta-cyanoalanine | system | 2.3.2.2 | CBN79825.1 | -
gamma-glutamyl-beta-aminopropiononitrile amidohydrolase | L-Glutamate + 3-Aminopropiononitrile → H2O + gamma-Glutamyl-beta-aminopropiononitrile | system | 2.3.2.2 | CBN79825.1 | -
beta-D-glucoside glucohydrolase | H2O + Dhurrin ⇌ beta-D-Glucose + (S)-4-Hydroxymandelonitrile | system | 3.2.1.21 | CBJ30694.1 or CBN79091.1 or CBN79266.1 or CBN77639.1 | -
beta-D-glucoside glucohydrolase | H2O + Linamarin ⇌ beta-D-Glucose + Acetone cyanohydrin | system | 3.2.1.21 | CBJ30694.1 or CBN79091.1 or CBN79266.1 or CBN77639.1 | -
4-hydroxymandelonitrile hydroxybenzaldehyde-lyase | (S)-4-Hydroxymandelonitrile ⇌ 4-Hydroxybenzaldehyde + Hydrogen cyanide | system | 4.1.2.11 | CBJ28348.1 | -
beta-D-glucoside glucohydrolase | H2O + Lotaustralin → beta-D-Glucose + (2R)-2-Hydroxy-2-methylbutanenitrile | system | 3.2.1.21 | CBJ30694.1 or CBN79091.1 or CBN79266.1 or CBN77639.1 | -
MNXR113415 | (E)-2-Methylbutanal oxime ⇌ (Z)-2-Methylbutanal oxime | system | 1.14.14.41 | - | -
MNXR113419 | (E)-2-Methylpropanal oxime ⇌ (Z)-2-Methylpropanal oxime | system | 1.14.14.41 | - | -
MNXR113426 | (E)-Phenylacetaldoxime ⇌ (Z)-Phenylacetaldehyde oxime | system | 1.14.14.44 | - | -

Genes: CBJ30694.1, CBN79091.1, CBN79266.1, CBN77639.1, CBJ28348.1, CBJ33850.1, CBN79825.1